Pathway: Metabolic pathways - Leptopilina heterotoma (part 8 of 8)
KEGG pathway lht01100
Organism: Leptopilina heterotoma (Eukaryotes > Animals > Insects > Hymenoptera)
Derived from the reference map by orthology, which does not show that the pathway is active here.
Only part of this genome's gene assignments is listed here.

[Further reactions]
  4-Trimethylammoniobutanal <=> 4-Trimethylammoniobutanoate. 4-Trimethylammoniobutanal + NAD+ + H2O <=> 4-Trimethylammoniobutanoate + NADH + H+ (R03283, EC 1.2.1.3). Catalysed by aldehyde dehydrogenase (NAD+): 122498064, 122498066, Aldh; aldehyde dehydrogenase family 7 member A1: Aldh7A1.
  Pseudouridine <=> Pseudouridine 5'-phosphate. ATP + Pseudouridine <=> ADP + Pseudouridine 5'-phosphate (R03315, EC 2.7.1.83). Catalysed by pseudouridylate synthase / pseudouridine kinase: 122507695.
  Protein lysine <=> Procollagen 5-hydroxy-L-lysine. Protein lysine + 2-Oxoglutarate + Oxygen <=> Procollagen 5-hydroxy-L-lysine + Succinate + CO2 (R03376, EC 1.14.11.4). Catalysed by lysyl hydroxylase/galactosyltransferase/glucosyltransferase: Plod (122507079).
  Procollagen 5-hydroxy-L-lysine <=> 5-(D-Galactosyloxy)-L-lysine-procollagen. UDP-alpha-D-galactose + Procollagen 5-hydroxy-L-lysine <=> UDP + 5-(D-Galactosyloxy)-L-lysine-procollagen (R03380, EC 2.4.1.50). Catalysed by collagen beta-1,O-galactosyltransferase: 122497813; lysyl hydroxylase/galactosyltransferase/glucosyltransferase: Plod.
  L-Hydroxylysine <=> 5-Phosphooxy-L-lysine. GTP + L-Hydroxylysine <=> GDP + 5-Phosphooxy-L-lysine (R03378, EC 2.7.1.81). Catalysed by hydroxylysine kinase: 122503041.
  1-(1-Alkenyl)-sn-glycero-3-phosphoethanolamine <=> sn-Glycero-3-phosphoethanolamine. 1-(1-Alkenyl)-sn-glycero-3-phosphoethanolamine + H2O <=> Aldehyde + sn-Glycero-3-phosphoethanolamine (R03415, EC 3.3.2.2). Catalysed by alkenylglycerophosphocholine hydrolase: 122505858.
  1D-myo-Inositol 3,4,5,6-tetrakisphosphate <=> 1D-myo-Inositol 1,3,4,5,6-pentakisphosphate. ATP + 1D-myo-Inositol 3,4,5,6-tetrakisphosphate <=> ADP + 1D-myo-Inositol 1,3,4,5,6-pentakisphosphate (R03479, EC 2.7.1.134). Catalysed by inositol-1,3,4-trisphosphate 5/6-kinase / inositol-tetrakisphosphate 1-kinase: 122505432.
  Phylloquinone <=> Vitamin K1 epoxide. Phylloquinone + Oxidized dithiothreitol + H2O <=> Vitamin K1 epoxide + Dithiothreitol (R03511, EC 1.17.4.4). Catalysed by vitamin-K-epoxide reductase (warfarin-sensitive): Vkor (122510351).
  2-Hydroxyglutarate <=> 2-Oxoglutarate. 2-Hydroxyglutarate + FAD <=> 2-Oxoglutarate + FADH2 (R03534, EC 1.1.99.2). Catalysed by 2-hydroxyglutarate dehydrogenase: L2HGDH (122506484).
  Carbamate <=> Carbamoyl phosphate. ATP + Carbamate <=> ADP + Carbamoyl phosphate (R01395, EC 6.3.5.5). Catalysed by carbamoyl-phosphate synthase / aspartate carbamoyltransferase / dihydroorotase: rudimentary.
  Hydrogen selenide <=> Selenophosphoric acid. ATP + Hydrogen selenide + H2O <=> AMP + Selenophosphoric acid + Orthophosphate (R03595, EC 2.7.9.3). Catalysed by selenide, water dikinase: Sps1 (122506033).
  Selenophosphoric acid <=> L-Selenocysteinyl-tRNA(Sec). O-Phosphoseryl-tRNA(Sec) + Selenophosphoric acid + H2O <=> L-Selenocysteinyl-tRNA(Sec) + 2 Orthophosphate (R08224, EC 2.9.1.2). Catalysed by O-phospho-L-seryl-tRNASec:L-selenocysteinyl-tRNA synthase: SecS (122502340).
  Linoleate <=> Phosphatidylcholine. Phosphatidylcholine + H2O <=> 1-Acyl-sn-glycero-3-phosphocholine + Linoleate (R07064, EC 3.1.1.4). Catalysed by secretory phospholipase A2: 122499733, 122511180, GXIVsPLA2; calcium-independent phospholipase A2: iPLA2-VIA.
  Glutaminyl-tRNA <=> L-Glutamine. ATP + L-Glutamine + tRNA(Gln) <=> AMP + Diphosphate + Glutaminyl-tRNA (R03652, EC 6.1.1.18). Catalysed by glutaminyl-tRNA synthetase: GlnRS (122505216).
  2-Dehydro-3-deoxy-L-fuconate <=> L-Fuconate. L-Fuconate <=> 2-Dehydro-3-deoxy-L-fuconate + H2O (R03688, EC 4.2.1.68). Catalysed by L-fuconate dehydratase: 122502841.
  Tryparedoxin <=> Tryparedoxin disulfide. 2'-Deoxyribonucleoside diphosphate + Tryparedoxin disulfide + H2O <=> Ribonucleoside diphosphate + Tryparedoxin (R08363, EC 1.17.4.1). Catalysed by ribonucleoside-diphosphate reductase subunit M1: RnrL; ribonucleoside-diphosphate reductase subunit M2: RnrS.
  Protein lysine <=> Protein N6-methyl-L-lysine. Protein lysine + S-Adenosyl-L-methionine <=> Protein N6-methyl-L-lysine + S-Adenosyl-L-homocysteine (R03875, EC 2.1.1.354, 2.1.1.355, 2.1.1.356, 2.1.1.357, 2.1.1.360, 2.1.1.361, 2.1.1.60). Catalysed by [histone H3]-lysine9 N-trimethyltransferase SUV39H: Su(var)3-9 (122500203); [histone H3]-lysine4 N-trimethyltransferase SETD1: Set1 (122498435); [histone H3]-lysine4/36 N-trimethyltransferase SMYD: Smyd3 (122499354); [histone H3]-lysine79 N-trimethyltransferase: gpp (122506837); [histone H4]-lysine20 N-methyltransferase SETD8: Set8 (122511522); [histone H3]-lysine27 N-trimethyltransferase EZH2: 122499779, E(z) (122511656); [histone H3]-lysine36 N-dimethyltransferase SETMAR: 122505345; calmodulin-lysine N-methyltransferase: 122506582.
  Protein N6-methyl-L-lysine <=> Protein N6,N6-dimethyl-L-lysine. S-Adenosyl-L-methionine + Protein N6-methyl-L-lysine <=> S-Adenosyl-L-homocysteine + Protein N6,N6-dimethyl-L-lysine (R04866, EC 2.1.1.354, 2.1.1.355, 2.1.1.356, 2.1.1.357, 2.1.1.360, 2.1.1.60). Catalysed by [histone H3]-lysine9 N-trimethyltransferase SUV39H: Su(var)3-9; [histone H3]-lysine4 N-trimethyltransferase SETD1: Set1; [histone H3]-lysine4/36 N-trimethyltransferase SMYD: Smyd3; [histone H3]-lysine79 N-trimethyltransferase: gpp; [histone H3]-lysine27 N-trimethyltransferase EZH2: 122499779, E(z); [histone H3]-lysine36 N-dimethyltransferase SETMAR: 122505345; calmodulin-lysine N-methyltransferase: 122506582.
  Protein N6,N6-dimethyl-L-lysine <=> Protein N6,N6,N6-trimethyl-L-lysine. S-Adenosyl-L-methionine + Protein N6,N6-dimethyl-L-lysine <=> S-Adenosyl-L-homocysteine + Protein N6,N6,N6-trimethyl-L-lysine (R04867, EC 2.1.1.354, 2.1.1.355, 2.1.1.356, 2.1.1.360, 2.1.1.366, 2.1.1.60). Catalysed by [histone H3]-lysine9 N-trimethyltransferase SUV39H: Su(var)3-9; [histone H3]-N6,N6-dimethyl-lysine9 N-methyltransferase: egg (122499168); [histone H3]-lysine4 N-trimethyltransferase SETD1: Set1; [histone H3]-lysine4/36 N-trimethyltransferase SMYD: Smyd3; [histone H3]-lysine79 N-trimethyltransferase: gpp; [histone H3]-lysine27 N-trimethyltransferase EZH2: 122499779, E(z); calmodulin-lysine N-methyltransferase: 122506582.
  Glutaminyl-tRNA <=> L-Glutamyl-tRNA(Gln). Glutaminyl-tRNA + L-Glutamate + Orthophosphate + ADP <=> L-Glutamyl-tRNA(Gln) + L-Glutamine + ATP + H2O (R03905, EC 6.3.5.7). Catalysed by aspartyl-tRNA(Asn)/glutamyl-tRNA(Gln) amidotransferase subunit B: GatB (122508967).
  3-Hydroxyisovaleryl-CoA <=> 3-Methylcrotonyl-CoA. 3-Hydroxyisovaleryl-CoA <=> 3-Methylcrotonyl-CoA + H2O (R04137, EC 4.2.1.17). Catalysed by enoyl-CoA hydratase: Echs1; enoyl-CoA hydratase / long-chain 3-hydroxyacyl-CoA dehydrogenase: Mtpalpha.
  2-Acyl-1-alkyl-sn-glycero-3-phosphate <=> 1-Alkyl-2-acylglycerol. 2-Acyl-1-alkyl-sn-glycero-3-phosphate + H2O <=> 1-Alkyl-2-acylglycerol + Orthophosphate (R04162, EC 3.1.3.4). Catalysed by phospholipid phosphatase: wun.
  Globoside <=> alpha-D-Galactosyl-(1->4)-beta-D-galactosyl-(1->4)-beta-D-glucosyl-(1<->1)-ceramide. alpha-D-Galactosyl-(1->4)-beta-D-galactosyl-(1->4)-beta-D-glucosyl-(1<->1)-ceramide + N-Acetyl-D-galactosamine <=> Globoside + H2O (R04184, EC 3.2.1.52). Catalysed by hexosaminidase: Hexo1, 122504357, 122512762.
  (2S,3S)-3-Hydroxy-2-methylbutanoyl-CoA <=> 2-Methylacetoacetyl-CoA. (2S,3S)-3-Hydroxy-2-methylbutanoyl-CoA + NAD+ <=> 2-Methylacetoacetyl-CoA + NADH + H+ (R04203, EC 1.1.1.178, 1.1.1.35). Catalysed by 3-hydroxyacyl-CoA dehydrogenase / 3-hydroxy-2-methylbutyryl-CoA dehydrogenase: scu (122499182).
  (2S,3S)-3-Hydroxy-2-methylbutanoyl-CoA <=> 2-Methylbut-2-enoyl-CoA. (2S,3S)-3-Hydroxy-2-methylbutanoyl-CoA <=> 2-Methylbut-2-enoyl-CoA + H2O (R04204, EC 4.2.1.17). Catalysed by enoyl-CoA hydratase: Echs1; enoyl-CoA hydratase / long-chain 3-hydroxyacyl-CoA dehydrogenase: Mtpalpha.
  2-Methylbut-2-enoyl-CoA <=> (S)-2-Methylbutanoyl-CoA. (S)-2-Methylbutanoyl-CoA + Acceptor <=> 2-Methylbut-2-enoyl-CoA + Reduced acceptor (R03172, EC 1.3.8.1, 1.3.8.5, 1.3.8.7). Catalysed by butyryl-CoA dehydrogenase: Arc42; acyl-CoA dehydrogenase: Mcad; short-chain 2-methylacyl-CoA dehydrogenase: 122507144.
  2-Aminoethylphosphonate <=> CMP-2-aminoethylphosphonate. CTP + 2-Aminoethylphosphonate <=> Diphosphate + CMP-2-aminoethylphosphonate (R04247, EC 2.7.7.14). Catalysed by ethanolamine-phosphate cytidylyltransferase: Pect.
  CMP-2-aminoethylphosphonate <=> Diacylglyceryl-2-aminoethylphosphonate. CMP-2-aminoethylphosphonate + 1,2-Diacyl-sn-glycerol <=> CMP + Diacylglyceryl-2-aminoethylphosphonate (R04920, EC 2.7.8.1). Catalysed by ethanolaminephosphotransferase: 122507546, bbc.
  O-1-Alk-1-enyl-2-acyl-sn-glycero-3-phosphoethanolamine <=> 1-Alkyl-2-acylglycerophosphoethanolamine. 1-Alkyl-2-acylglycerophosphoethanolamine + 2 Ferrocytochrome b5 + Oxygen + 2 H+ <=> O-1-Alk-1-enyl-2-acyl-sn-glycero-3-phosphoethanolamine + 2 Ferricytochrome b5 + 2 H2O (R04571, EC 1.14.19.77). Catalysed by plasmanylethanolamine desaturase: Kua (122502105).
  O-1-Alk-1-enyl-2-acyl-sn-glycero-3-phosphoethanolamine <=> 1-Alkenyl-2-acylglycerol. O-1-Alk-1-enyl-2-acyl-sn-glycero-3-phosphoethanolamine + CMP <=> 1-Alkenyl-2-acylglycerol + CDP-ethanolamine (R07384, EC 2.7.8.1). Catalysed by ethanolaminephosphotransferase: 122507546, bbc.
  O-1-Alk-1-enyl-2-acyl-sn-glycero-3-phosphoethanolamine <=> 2-Acyl-1-(1-alkenyl)-sn-glycero-3-phosphate. O-1-Alk-1-enyl-2-acyl-sn-glycero-3-phosphoethanolamine + H2O <=> 2-Acyl-1-(1-alkenyl)-sn-glycero-3-phosphate + Ethanolamine (R07385, EC 3.1.4.4). Catalysed by phospholipase D1/2: Pld; phospholipase D3/4: 122508536.
  Phosphatidylinositol-3,4,5-trisphosphate <=> 1-Phosphatidyl-D-myo-inositol 4,5-bisphosphate. Phosphatidylinositol-3,4,5-trisphosphate + H2O <=> 1-Phosphatidyl-D-myo-inositol 4,5-bisphosphate + Orthophosphate (R04513, EC 3.1.3.67). Catalysed by phosphatidylinositol-3,4,5-trisphosphate 3-phosphatase and dual-specificity protein phosphatase PTEN: Pten.
  Phosphatidylinositol-3,4,5-trisphosphate <=> 1-Phosphatidyl-D-myo-inositol 4,5-bisphosphate. ATP + 1-Phosphatidyl-D-myo-inositol 4,5-bisphosphate <=> ADP + Phosphatidylinositol-3,4,5-trisphosphate (R04545, EC 2.7.1.153). Catalysed by phosphatidylinositol-4,5-bisphosphate 3-kinase catalytic subunit alpha/beta/delta: Pi3K92E (122508294).
  D-Galactosyl-N-acetyl-D-galactosaminyl-(N-acetylneuraminyl)-D-galactosyl-D-glucosylceramide <=> N-Acetyl-D-galactosaminyl-(N-acetylneuraminyl)-D-galactosyl-D-glucosylceramide. D-Galactosyl-N-acetyl-D-galactosaminyl-(N-acetylneuraminyl)-D-galactosyl-D-glucosylceramide + H2O <=> N-Acetyl-D-galactosaminyl-(N-acetylneuraminyl)-D-galactosyl-D-glucosylceramide + D-Galactose (R04633, EC 3.2.1.23). Catalysed by beta-galactosidase: 122504195, 122509563.
  N-Acetyl-D-galactosaminyl-(N-acetylneuraminyl)-D-galactosyl-D-glucosylceramide <=> GM3. N-Acetyl-D-galactosaminyl-(N-acetylneuraminyl)-D-galactosyl-D-glucosylceramide + H2O <=> GM3 + N-Acetyl-D-galactosamine (R04586, EC 3.2.1.52). Catalysed by hexosaminidase: Hexo1, 122504357, 122512762.
  5-Hydroxyindoleacetaldehyde <=> 5-Hydroxyindoleacetate. 5-Hydroxyindoleacetaldehyde + NAD+ + H2O <=> 5-Hydroxyindoleacetate + H+ + NADH (R04903, EC 1.2.1.3). Catalysed by aldehyde dehydrogenase (NAD+): 122498064, 122498066, Aldh; aldehyde dehydrogenase family 7 member A1: Aldh7A1.
  5-Hydroxykynurenamine <=> 5-Hydroxykynurenine. 5-Hydroxykynurenamine + CO2 <=> 5-Hydroxykynurenine (R04909, EC 4.1.1.28). Catalysed by aromatic-L-amino-acid/L-tryptophan decarboxylase: 122507893, 122507898.
  Se-Methyl-L-selenocysteine <=> Methaneselenol. Se-Methyl-L-selenocysteine + H2O <=> Pyruvate + Ammonia + Methaneselenol (R09366, EC 4.4.1.1, 4.4.1.13). Catalysed by kynurenine---oxoglutarate transaminase / cysteine-S-conjugate beta-lyase / glutamine---phenylpyruvate transaminase: Kyat; cystathionine gamma-lyase: Cth.
  L-Selenocystathionine <=> Selenohomocysteine. L-Selenocystathionine + H2O <=> Selenohomocysteine + Ammonia + Pyruvate (R04941, EC 4.4.1.13). Catalysed by kynurenine---oxoglutarate transaminase / cysteine-S-conjugate beta-lyase / glutamine---phenylpyruvate transaminase: Kyat.
  L-Selenomethionine <=> Methaneselenol. L-Selenomethionine + H2O <=> Methaneselenol + Ammonia + 2-Oxobutanoate (R04770, EC 4.4.1.1). Catalysed by cystathionine gamma-lyase: Cth.
  L-Selenomethionine <=> Selenomethionyl-tRNA(Met). ATP + L-Selenomethionine + tRNA(Met) <=> AMP + Diphosphate + Selenomethionyl-tRNA(Met) (R04773, EC 6.1.1.10). Catalysed by methionyl-tRNA synthetase: MetRS-m (122497579), MetRS (122500162).
  D-Urobilinogen <=> Bilirubin beta-diglucuronide. Bilirubin beta-diglucuronide + 2 H2O + 3 Reduced acceptor <=> D-Urobilinogen + 2 D-Glucuronate + 3 Acceptor (R04979, EC 3.2.1.31). Catalysed by beta-glucuronidase: 122506360.
  GA1 <=> GA2. GA1 + H2O <=> GA2 + D-Galactose (R05112, EC 3.2.1.23). Catalysed by beta-galactosidase: 122504195, 122509563.
  GA2 <=> Lactosylceramide. GA2 + H2O <=> Lactosylceramide + N-Acetyl-D-galactosamine (R03492, EC 3.2.1.52). Catalysed by hexosaminidase: Hexo1, 122504357, 122512762.
  trans-3-Chloroacrylic acid <=> trans-3-Chloroallyl aldehyde. trans-3-Chloroallyl aldehyde + H2O <=> trans-3-Chloroacrylic acid + 2 H+ (R05237, EC 1.2.1.3). Catalysed by aldehyde dehydrogenase (NAD+): 122498064, 122498066, Aldh.
  trans-3-Chloroallyl aldehyde <=> trans-3-Chloro-2-propene-1-ol. trans-3-Chloro-2-propene-1-ol + NAD+ <=> trans-3-Chloroallyl aldehyde + NADH + H+ (R05233, EC 1.1.1.1). Catalysed by S-(hydroxymethyl)glutathione dehydrogenase / alcohol dehydrogenase: 122499286, 122502290, 122502352, 122511198.
  cis-3-Chloroacrylic acid <=> cis-3-Chloroallyl aldehyde. cis-3-Chloroallyl aldehyde + H2O <=> cis-3-Chloroacrylic acid + 2 H+ (R05238, EC 1.2.1.3). Catalysed by aldehyde dehydrogenase (NAD+): 122498064, 122498066, Aldh.
  cis-3-Chloroallyl aldehyde <=> cis-3-Chloro-2-propene-1-ol. cis-3-Chloro-2-propene-1-ol + NAD+ <=> cis-3-Chloroallyl aldehyde + NADH + H+ (R05234, EC 1.1.1.1). Catalysed by S-(hydroxymethyl)glutathione dehydrogenase / alcohol dehydrogenase: 122499286, 122502290, 122502352, 122511198.
  Chloroacetic acid <=> Chloroacetaldehyde. Chloroacetaldehyde + NAD+ + H2O <=> Chloroacetic acid + NADH + H+ (R05286, EC 1.2.1.3). Catalysed by aldehyde dehydrogenase (NAD+): 122498064, 122498066, Aldh.
  Reduced riboflavin <=> Riboflavin. Reduced riboflavin + NADP+ <=> Riboflavin + NADPH + H+ (R05707, EC 1.5.1.30). Catalysed by biliverdin reductase / flavin reductase: 122498967.
  1-Phosphatidyl-1D-myo-inositol 3,5-bisphosphate <=> 1-Phosphatidyl-1D-myo-inositol 3-phosphate. ATP + 1-Phosphatidyl-1D-myo-inositol 3-phosphate <=> ADP + 1-Phosphatidyl-1D-myo-inositol 3,5-bisphosphate (R05802, EC 2.7.1.150). Catalysed by 1-phosphatidylinositol-3-phosphate 5-kinase: fab1 (122500635).
  Forssman antigen <=> Globoside. H2O + Forssman antigen <=> N-Acetyl-D-galactosamine + Globoside (R05966, EC 3.2.1.49). Catalysed by alpha-N-acetylgalactosaminidase: 122498484.
  Globo-H <=> Galactosylgloboside. GDP-L-fucose + Galactosylgloboside <=> GDP + Globo-H (R05968, EC 2.4.1.69). Catalysed by galactoside 2-L-fucosyltransferase 1/2: 122511689.
  L-Allothreonine <=> Glycine. L-Allothreonine <=> Glycine + Acetaldehyde (R06171, EC 4.1.2.48). Catalysed by threonine aldolase: 122504993.
  Gal-TypeIIA glycolipid <=> Type IIIH glycolipid. GDP-L-fucose + Gal-TypeIIA glycolipid <=> GDP + Type IIIH glycolipid (R06031, EC 2.4.1.69). Catalysed by galactoside 2-L-fucosyltransferase 1/2: 122511689.
  15(S)-HPETE <=> (15S)-15-Hydroxy-5,8,11-cis-13-trans-eicosatetraenoate. 2 Glutathione + 15(S)-HPETE <=> Glutathione disulfide + (15S)-15-Hydroxy-5,8,11-cis-13-trans-eicosatetraenoate + H2O (R07035, EC 1.11.1.12). Catalysed by phospholipid-hydroperoxide glutathione peroxidase: 122504735.
  1-(1-Alkenyl)-sn-glycero-3-phosphoethanolamine <=> O-1-Alk-1-enyl-2-acyl-sn-glycero-3-phosphoethanolamine. O-1-Alk-1-enyl-2-acyl-sn-glycero-3-phosphoethanolamine + H2O <=> 1-(1-Alkenyl)-sn-glycero-3-phosphoethanolamine + Carboxylate (R07379, EC 3.1.1.4). Catalysed by secretory phospholipase A2: 122499733, 122511180, GXIVsPLA2; calcium-independent phospholipase A2: iPLA2-VIA.
  9-cis-Retinol <=> 9-cis-Retinal. 9-cis-Retinol + NADP+ <=> 9-cis-Retinal + NADPH + H+ (R08383, EC 1.1.1.-). Catalysed by dehydrogenase/reductase SDR family member 4: DHRS4; retinol dehydrogenase 12: 122501657, 122508971.
  N-Acetyl-D-galactosamine <=> N-Acetyl-alpha-D-galactosamine 1-phosphate. N-Acetyl-D-galactosamine + ATP <=> N-Acetyl-alpha-D-galactosamine 1-phosphate + ADP (R08967, EC 2.7.1.157). Catalysed by N-acetylgalactosamine kinase: Galk (122507529).
  FADH2 <=> FAD. FAD + NADPH + H+ <=> FADH2 + NADP+ (R09520, EC 1.5.1.30). Catalysed by biliverdin reductase / flavin reductase: 122498967.
  Phosphatidylinositol-3,4,5-trisphosphate <=> 1-Phosphatidyl-1D-myo-inositol 3,4-bisphosphate. Phosphatidylinositol-3,4,5-trisphosphate + H2O <=> 1-Phosphatidyl-1D-myo-inositol 3,4-bisphosphate + Orthophosphate (R09827, EC 3.1.3.36). Catalysed by inositol polyphosphate 5-phosphatase INPP5B/F: Ocrl; inositol polyphosphate 5-phosphatase INPP5E: INPP5E; synaptojanin: Synj.
  Leukotriene C4 <=> Leukotriene D4. Leukotriene C4 + H2O <=> Leukotriene D4 + L-Glutamate (R09875, EC 3.4.19.14). Catalysed by gamma-glutamyltranspeptidase / glutathione hydrolase / leukotriene-C4 hydrolase: 122499794, 122511508, 122512692.
  2,3-Epoxymenaquinone <=> Menaquinone. 2,3-Epoxymenaquinone + Dithiothreitol <=> Menaquinone + Oxidized dithiothreitol + H2O (R09992, EC 1.17.4.4). Catalysed by vitamin-K-epoxide reductase (warfarin-sensitive): Vkor.
  Very-long-chain (3R)-3-hydroxyacyl-CoA <=> Very-long-chain 3-oxoacyl-CoA. Very-long-chain (3R)-3-hydroxyacyl-CoA + NADP+ <=> Very-long-chain 3-oxoacyl-CoA + NADPH + H+ (R10826, EC 1.1.1.330). Catalysed by 17beta-estradiol 17-dehydrogenase / very-long-chain 3-oxoacyl-CoA reductase: spidey.
  Very-long-chain (3R)-3-hydroxyacyl-CoA <=> Very-long-chain trans-2,3-dehydroacyl-CoA. Very-long-chain (3R)-3-hydroxyacyl-CoA <=> Very-long-chain trans-2,3-dehydroacyl-CoA + H2O (R10827, EC 4.2.1.134). Catalysed by very-long-chain (3R)-3-hydroxyacyl-CoA dehydratase: Hacd2 (122498550), Hacd1 (122507700).
  1-Phosphatidyl-1D-myo-inositol 3,5-bisphosphate <=> 1-Phosphatidyl-1D-myo-inositol 5-phosphate. 1-Phosphatidyl-1D-myo-inositol 3,5-bisphosphate + H2O <=> 1-Phosphatidyl-1D-myo-inositol 5-phosphate + Orthophosphate (R10928, EC 3.1.3.95). Catalysed by myotubularin-related protein 1/2: mtm (122500351); myotubularin-related protein 3/4: 122510506; myotubularin-related protein 6/7/8: Mtmr6 (122503503); myotubularin-related protein 14: EDTP (122509447).
  1-Phosphatidyl-1D-myo-inositol 5-phosphate <=> 1-Phosphatidyl-D-myo-inositol 4,5-bisphosphate. ATP + 1-Phosphatidyl-1D-myo-inositol 5-phosphate <=> ADP + 1-Phosphatidyl-D-myo-inositol 4,5-bisphosphate (R05803, EC 2.7.1.149). Catalysed by 1-phosphatidylinositol-5-phosphate 4-kinase: PIP4K (122500488).
  (S)-2-Aminobutanoate <=> 2-Oxobutanoate. (S)-2-Aminobutanoate + 2-Oxoglutarate <=> 2-Oxobutanoate + L-Glutamate (R10991, EC 2.6.1.42). Catalysed by branched-chain amino acid aminotransferase: Bcat.
  (S)-2-Aminobutanoate <=> 2-Oxobutanoate. L-Alanine + 2-Oxobutanoate <=> Pyruvate + (S)-2-Aminobutanoate (R10992, EC 2.6.1.44). Catalysed by alanine-glyoxylate transaminase / (R)-3-amino-2-methylpropionate-pyruvate transaminase: 122512797.
  (S)-2-Aminobutanoate <=> gamma-L-Glutamyl-L-2-aminobutyrate. ATP + L-Glutamate + (S)-2-Aminobutanoate <=> ADP + Orthophosphate + gamma-L-Glutamyl-L-2-aminobutyrate (R10993, EC 6.3.2.2). Catalysed by glutamate---cysteine ligase catalytic subunit: Gclc; glutamate---cysteine ligase regulatory subunit: Gclm.
  gamma-L-Glutamyl-L-2-aminobutyrate <=> Ophthalmate. ATP + gamma-L-Glutamyl-L-2-aminobutyrate + Glycine <=> ADP + Orthophosphate + Ophthalmate (R10994, EC 6.3.2.3). Catalysed by glutathione synthase: 122499760.
  1-Phosphatidyl-1D-myo-inositol 3,5-bisphosphate <=> 1-Phosphatidyl-1D-myo-inositol 3-phosphate. 1-Phosphatidyl-1D-myo-inositol 3,5-bisphosphate + H2O <=> 1-Phosphatidyl-1D-myo-inositol 3-phosphate + Orthophosphate (R12124, EC 3.1.3.-). Catalysed by phosphatidylinositol 3,5-bisphosphate 5-phosphatase: FIG4 (122506090).
  Dolichol <=> Dolichyl phosphate. CTP + Dolichol <=> CDP + Dolichyl phosphate (R01018, EC 2.7.1.108). Catalysed by dolichol kinase: Dolk (122509170).
  C22972 <=> C22966 + Hexadecanoic acid. C22972 + H2O <=> C22966 + Hexadecanoic acid (R12687, EC 3.-.-.-). Catalysed by GPI inositol-deacylase: PGAP1.
  C22966 <=> C22967. C22966 + H2O <=> C22967 + Unsaturated fatty acid (R13395, EC 3.1.1.-). Catalysed by post-GPI attachment to proteins factor 3: PGAP3.
  Acyl-[acyl-carrier protein] + Malonyl-[acyl-carrier protein] <=> 3-Oxoacyl-[acyl-carrier protein] + CO2 + Acyl-carrier protein (R02768, EC 2.3.1.179). Catalysed by 3-oxoacyl-[acyl-carrier-protein] synthase II: 122512701.

[Other genes on the map]
  RFeSP (122500029): cytochrome b-c1 complex subunit Rieske, mitochondrial [K00411; EC 7.1.1.8]
  122505434: ubiquinol-cytochrome c reductase cytochrome b subunit [K00412]
  Cyt-c1 (122510352): ubiquinol-cytochrome c reductase cytochrome c1 subunit [K00413]
  UQCR-C2 (122499585): ubiquinol-cytochrome c reductase core subunit 2 [K00415]
  UQCR-11 (122498442): ubiquinol-cytochrome c reductase subunit 6 [K00416]
  122507678: ubiquinol-cytochrome c reductase subunit 7 [K00417]
  UQCR-Q (122500460): ubiquinol-cytochrome c reductase subunit 8 [K00418]
  ox (122501350): ubiquinol-cytochrome c reductase subunit 9 [K00419]
  122500491: acyl-CoA Delta(11) desaturase-like [K00507; EC 1.14.19.1]
  122503146: acyl-CoA Delta(11) desaturase-like [K00507; EC 1.14.19.1]
  122503770: acyl-CoA Delta(11) desaturase-like [K00507; EC 1.14.19.1]
  122504241: acyl-CoA Delta-9 desaturase-like [K00507; EC 1.14.19.1]
  122504711: acyl-CoA Delta-9 desaturase-like [K00507; EC 1.14.19.1]
  122504712: acyl-CoA Delta-9 desaturase-like [K00507; EC 1.14.19.1]
  122504713: acyl-CoA Delta-9 desaturase-like [K00507; EC 1.14.19.1]
  122505186: acyl-CoA Delta-9 desaturase-like [K00507; EC 1.14.19.1]
  122505529: acyl-CoA Delta(11) desaturase-like [K00507; EC 1.14.19.1]
  122509050: acyl-CoA Delta(11) desaturase-like [K00507; EC 1.14.19.1]
  122509113: acyl-CoA Delta-9 desaturase [K00507; EC 1.14.19.1]
  122509137: acyl-CoA Delta-9 desaturase-like [K00507; EC 1.14.19.1]
  122509225: acyl-CoA Delta-9 desaturase isoform X1 [K00507; EC 1.14.19.1]
  122509228: acyl-CoA Delta-9 desaturase-like isoform X1 [K00507; EC 1.14.19.1]
  122509229: acyl-CoA Delta-9 desaturase [K00507; EC 1.14.19.1]
  122509237: acyl-CoA Delta-9 desaturase-like [K00507; EC 1.14.19.1]
  122512385: acyl-CoA Delta(11) desaturase-like [K00507; EC 1.14.19.1]
  122512388: acyl-CoA Delta-9 desaturase-like [K00507; EC 1.14.19.1]
  Hsepi (122511160): D-glucuronyl C5-epimerase B [K01793; EC 5.1.3.17]
  ATPsynB (122508468): F-type H+-transporting ATPase subunit b [K02127]
  ATPsynC (122511893): F-type H+-transporting ATPase subunit c [K02128]
  ATPsynE (122499108): F-type H+-transporting ATPase subunit e [K02129]
  ATPsynF (122512082): F-type H+-transporting ATPase subunit f [K02130]
  ATPsynCF6 (122505424): F-type H+-transporting ATPase subunit 6 [K02131]
  blw (122507227): F-type H+-transporting ATPase subunit alpha [K02132]
  ATPsynbeta (122504911): ATP synthase subunit beta, mitochondrial [K02133; EC 7.1.2.2]
  ATPsyndelta (122502197): F-type H+-transporting ATPase subunit delta [K02134]
  122508762: F-type H+-transporting ATPase subunit epsilon [K02135]
  ATPsynO (122512976): F-type H+-transporting ATPase subunit O [K02137]
  ATPsynG (122512311): F-type H+-transporting ATPase subunit g [K02140]
  VhaSFD (122507029): V-type H+-transporting ATPase subunit H [K02144]
  122500670: V-type proton ATPase catalytic subunit A [K02145; EC 7.1.2.2]
  122509855: V-type proton ATPase catalytic subunit A-like [K02145; EC 7.1.2.2]
  VhaAC39-1 (122499667): V-type H+-transporting ATPase subunit d [K02146]
  Vha55 (122502848): V-type proton ATPase subunit B [K02147]
  Vha44 (122509830): V-type H+-transporting ATPase subunit C [K02148]
  Vha36-1 (122498275): V-type H+-transporting ATPase subunit D [K02149]
  Vha26 (122512782): V-type H+-transporting ATPase subunit E [K02150]
  Vha14-1 (122505033): V-type H+-transporting ATPase subunit F [K02151]
  Vha13 (122504258): V-type H+-transporting ATPase subunit G [K02152]
  122500166: V-type H+-transporting ATPase subunit e [K02153]
  Vha100-1 (122500243): V-type proton ATPase 116 kDa subunit a1 [K02154]
  Vha100-2 (122503184): V-type proton ATPase 116 kDa subunit a1-like isoform X1 [K02154]
  Vha16 (122501105): V-type H+-transporting ATPase 16kDa proteolipid subunit [K02155]
  Cox11 (122500668): cytochrome c oxidase assembly protein subunit 11 [K02258]
  Cox17 (122508846): cytochrome c oxidase assembly protein subunit 17 [K02260]
  122510120: cytochrome c oxidase subunit 2 [K02261]
  122512299: cytochrome c oxidase subunit 4 [K02263]
  COX5A (122508612): cytochrome c oxidase subunit 5a [K02264]
  122511294: cytochrome c oxidase subunit 5b [K02265]
  122502207: cytochrome c oxidase subunit 6a [K02266]
  122509435: cytochrome c oxidase subunit 6b [K02267]
  COX7C (122501763): cytochrome c oxidase subunit 7c [K02272]
  Oscillin (122511761): glucosamine-6-phosphate isomerase [K02564; EC 3.5.99.6]
  sfl (122503539): bifunctional heparan sulfate N-deacetylase\/N-sulfotransferase [K02577; EC 3.5.1.-, 2.8.2.8]
  122498174: acetyl-coenzyme A transporter 1 [K03372; EC 2.3.1.-]
  122512988: V-type H+-transporting ATPase 21kDa proteolipid subunit [K03661]
  ND-18 (122507544): NADH dehydrogenase (ubiquinone) Fe-S protein 4 [K03937]
  ND-15 (122499204): NADH dehydrogenase (ubiquinone) Fe-S protein 5 [K03938]
  ND-13A (122499610): NADH dehydrogenase (ubiquinone) Fe-S protein 6 [K03939]
  ND-B8 (122510751): NADH dehydrogenase (ubiquinone) 1 alpha subcomplex subunit 2 [K03946]
  122504224: cytochrome c oxidase subunit NDUFA4-like [K03948]
  ND-13B (122504473): NADH dehydrogenase (ubiquinone) 1 alpha subcomplex subunit 5 [K03949]
  ND-B14 (122506475): NADH dehydrogenase (ubiquinone) 1 alpha subcomplex subunit 6 [K03950]
  122512369: NADH dehydrogenase (ubiquinone) 1 alpha subcomplex subunit 7 [K03951]
  ND-19 (122506625): NADH dehydrogenase (ubiquinone) 1 alpha subcomplex subunit 8 [K03952]
  ND-39 (122498409): NADH dehydrogenase (ubiquinone) 1 alpha subcomplex subunit 9 [K03953]
  ND-ACP (122506737): NADH dehydrogenase (ubiquinone) 1 alpha/beta subcomplex 1, acyl-carrier protein [K03955]
  ND-MNLL (122497880): NADH dehydrogenase (ubiquinone) 1 beta subcomplex subunit 1 [K03957]
  Ndufb2 (122498065): NADH dehydrogenase (ubiquinone) 1 beta subcomplex subunit 2 [K03958]
  ND-B12 (122508229): NADH dehydrogenase (ubiquinone) 1 beta subcomplex subunit 3 [K03959]
  ND-B15 (122499046): NADH dehydrogenase (ubiquinone) 1 beta subcomplex subunit 4 [K03960]
  ND-SGDH (122512125): NADH dehydrogenase (ubiquinone) 1 beta subcomplex subunit 5 [K03961]
  ND-B17 (122499724): NADH dehydrogenase (ubiquinone) 1 beta subcomplex subunit 6 [K03962]
  ND-B18 (122509167): NADH dehydrogenase (ubiquinone) 1 beta subcomplex subunit 7 [K03963]
  ND-B22 (122508578): NADH dehydrogenase (ubiquinone) 1 beta subcomplex subunit 9 [K03965]
  ND-PDSW (122512932): NADH dehydrogenase (ubiquinone) 1 beta subcomplex subunit 10 [K03966]
  PIG-K (122499846): GPI-anchor transamidase subunit K [K05290]
  PIG-T (122501343): GPI-anchor transamidase subunit T [K05292]
  PIG-U (122511801): GPI-anchor transamidase subunit U [K05293]
  CytC (122502028): cytochrome c [K08738]
  NP15.6 (122504205): NADH dehydrogenase (ubiquinone) 1 beta subcomplex subunit 11 [K11351]
  ND-B17.2 (122512367): NADH dehydrogenase (ubiquinone) 1 alpha subcomplex subunit 12 [K11352]
  ND-B16.6 (122500532): NADH dehydrogenase (ubiquinone) 1 alpha subcomplex subunit 13 [K11353]
  122498792: cytochrome P450 307a1-like [K14939]
  Pfrx (122497801): 6-phosphofructo-2-kinase\/fructose-2, 6-bisphosphatase 2 [K19029; EC 2.7.1.105, 3.1.3.46]
  122511505: 6-phosphofructo-2-kinase\/fructose-2, 6-bisphosphatase-like isoform X1 [K19030; EC 2.7.1.105, 3.1.3.46]
  122509216: aromatic-L-amino-acid decarboxylase-like isoform X1 [K22329; EC 4.1.1.25]
  122509217: aromatic-L-amino-acid decarboxylase-like [K22329; EC 4.1.1.25]
  122498780: fumarylacetoacetate hydrolase domain-containing protein 2A isoform X1 [K29029; EC 5.3.2.2]

[Modules complete in this genome]
  Serine biosynthesis, glycerate-3P => serine (M00020)
  GABA (gamma-Aminobutyrate) shunt (M00027)
  C10-C20 isoprenoid biosynthesis, non-plant eukaryotes (M00367)
  Methionine degradation (M00035)
  Ubiquinone biosynthesis, eukaryotes, 4-hydroxybenzoate + polyprenyl-PP => ubiquinone (M00128)
  Pyrimidine degradation, uracil => beta-alanine, thymine => 3-aminoisobutanoate (M00046)
  De novo purine biosynthesis, PRPP + glutamine => IMP (M00048)
  Adenine ribonucleotide biosynthesis, IMP => ADP,ATP (M00049)
  Guanine ribonucleotide biosynthesis, IMP => GDP,GTP (M00050)
  Pyrimidine ribonucleotide biosynthesis, UMP => UDP/UTP,CDP/CTP (M00052)
  Inositol phosphate metabolism, PI=> PIP2 => Ins(1,4,5)P3 => Ins(1,3,4,5)P4 (M00130)
  Deoxyribonucleotide biosynthesis, ADP/GDP/CDP/UDP => dATP/dGTP/dCTP/dUTP (M00053)
  Leucine degradation, leucine => acetoacetate + acetyl-CoA (M00036)
  beta-Oxidation, acyl-CoA synthesis (M00086)
  C1-unit interconversion, eukaryotes (M00141)
  Glycosaminoglycan biosynthesis, linkage tetrasaccharide (M00057)
  Glycosaminoglycan biosynthesis, chondroitin sulfate backbone (M00058)
  Glycosaminoglycan biosynthesis, heparan sulfate backbone (M00059)
  Cysteine biosynthesis, homocysteine + serine => cysteine (M00338)
  Tyrosine degradation, tyrosine => homogentisate (M00044)
  NADH dehydrogenase (ubiquinone) Fe-S protein/flavoprotein complex, mitochondria (M00143)
  Citrate cycle, first carbon oxidation, oxaloacetate => 2-oxoglutarate (M00010)
  Glycolysis, core module involving three-carbon compounds (M00002)
  Gluconeogenesis, oxaloacetate => fructose-6P (M00003)
  Pentose phosphate pathway (Pentose phosphate cycle) (M00004)
  PRPP biosynthesis, ribose-5P => PRPP (M00005)
  Pentose phosphate pathway, oxidative phase, glucose-6P => ribulose-5P (M00006)
  Glycolysis (Embden-Meyerhof pathway), glucose => pyruvate (M00001)
  Glutathione biosynthesis, glutamate => glutathione (M00118)
  Fatty acid elongation in endoplasmic reticulum (M00415)
  Pentose phosphate pathway, non-oxidative phase, fructose-6P => ribose-5P (M00007)
  Malonate semialdehyde pathway, propanoyl-CoA => acetyl-CoA (M00013)
  Glucuronate pathway (uronate pathway) (M00014)
  Proline biosynthesis, glutamate => proline (M00015)
  Coenzyme A biosynthesis, pantothenate => CoA (M00120)
  C5 isoprenoid biosynthesis, mevalonate pathway (M00095)
  Acylglycerol degradation (M00098)
  Sphingosine biosynthesis (M00099)
  Sphingosine degradation (M00100)
  Cytochrome bc1 complex respiratory unit (M00151)
  UDP-Glc biosynthesis, Glc => UDP-Glc (M00549)
  Glycine cleavage system (M00621)
  Galactose degradation, Leloir pathway, galactose => alpha-D-glucose-1P (M00632)
  UDP-Gal biosynthesis, Gal => UDP-Gal (M00554)
  N-glycosylation by oligosaccharyltransferase (M00072)
  N-glycan precursor trimming (M00073)
  Fatty acid biosynthesis, initiation (M00082)
  Fatty acid biosynthesis, elongation (M00083)
  Pyruvate oxidation, pyruvate => acetyl-CoA (M00307)
  Fatty acid elongation in mitochondria (M00085)
  beta-Oxidation (M00087)
  Triacylglycerol biosynthesis (M00089)
  Phosphatidylethanolamine (PE) biosynthesis, ethanolamine => PE (M00092)
  Ceramide biosynthesis (M00094)
  beta-Oxidation, peroxisome, VLCFA (M00861)
  Tetrahydrobiopterin biosynthesis, GTP => BH4 (M00842)
  Glycogen degradation, glycogen => glucose-6P (M00855)
  Lipoic acid biosynthesis, eukaryotes, octanoyl-ACP => dihydrolipoyl-H (M00882)
  Lipoic acid biosynthesis, animals and bacteria, octanoyl-ACP => dihydrolipoyl-H => dihydrolipoyl-E2 (M00883)
  Molybdenum cofactor biosynthesis, GTP => molybdenum cofactor (M00880)
  UDP-GlcNAc biosynthesis, eukaryotes, Fru-6P => UDP-GlcNAc (M00892)
  Pyrimidine deoxyribonucleotide biosynthesis, UDP => dTTP (M00938)
  Proline degradation, proline => glutamate (M00970)
  Proline metabolism (M00972)
  Guanine ribonucleotide degradation, GMP => Urate (M00959)
  Adenine ribonucleotide degradation, AMP => Urate (M00958)
  GDP-L-Fuc biosynthesis, GDP-Man => GDP-L-Fuc (M01016)
  GPI-anchor remodeling (M00983)
  UDP-GlcNAc biosynthesis, GlcNAc => UDP-GlcNAc (M01003)
  GDP-Man biosynthesis, Man => GDP-Man (M01015)
  GDP-Man biosynthesis, Fru-6P => GDP-Man (M01000)
